Chlorocyclohexane and chlorobenzene degradation in Geobacter uraniireducens (strain Rf4)
Subsystem of Path2Models BMID000000140962, a genome-scale metabolic model of Geobacter uraniireducens (strain Rf4). It holds 6 reactions and 2 genes.
The model assigns no subsystems; reactions are grouped by the KEGG pathway of their KEGG reaction, so a group may be only a fragment of its pathway. Arrows are two-way because the pipeline did not curate directions.

- H2O + (3R,6R)-1,3,4,6-tetrachlorocyclohexa-1,4-diene <=> H(+) + 2,4,5-trichlorocyclohexa-2,5-dien-1-ol + Cl(-) in the intracellular. 1,3,4,6-tetrachloro-1,4-cyclohexadiene chlorohydrolase (EC 3.8.1.5), encoded by Gura_2009. KEGG R05369.
- H2O + 2,4,5-trichlorocyclohexa-2,5-dien-1-ol <=> H(+) + Cl(-) + 2,5-dichloro-2,5-cyclohexadiene-1,4-diol in the intracellular. R05370 (EC 3.8.1.5), encoded by Gura_2009. KEGG R05370.
- H2O + beta-hexachlorocyclohexane <=> H(+) + Cl(-) + beta-2,3,4,5,6-Pentachlorocyclohexanol in the intracellular. beta-hexachlorocyclohexane halidohydrolase (EC 3.8.1.5), encoded by Gura_2009. KEGG R07669.
- H2O + beta-2,3,4,5,6-Pentachlorocyclohexanol <=> H(+) + Cl(-) + beta-2,3,5,6-Tetrachloro-1,4-cyclohexanediol in the intracellular. beta-2,3,4,5,6-Pentachlorocyclohexanol halidohydrolase (EC 3.8.1.5), encoded by Gura_2009. KEGG R07670.
- H2O + trans-dienelactone <=> H(+) + maleylacetate in the intracellular. 4-carboxymethylenebut-2-en-4-olide lactonohydrolase (EC 3.1.1.45), encoded by MetaCyc_GI6A_973_MONOMER. KEGG R06838.
- H2O + 4-carboxylatomethylenebut-2-en-4-olide <=> H(+) + maleylacetate in the intracellular. 4-Carboxymethylenebut-2-en-4-olide lactonohydrolase (EC 3.1.1.45), encoded by MetaCyc_GI6A_973_MONOMER. KEGG R03893.